output_orthofinder_from_UTI89 (PaulineGHG/aucomana), a genome-scale metabolic model of an organism or community that the file does not name: subsystems with one or two reactions (part 1 of 6)

1. NAD-dependent malic enzyme
   (S)-malate + NAD+ → pyruvate + CO2 + NADH  (cytosol)
   Genes: ECIAI1_1483
Subsystem: L-carnitine degradation III

1. NAD-dependent malic enzyme
   (S)-malate + NAD+ → pyruvate + CO2 + NADH  (cytosol)
   Genes: ECIAI1_1483
Subsystem: L-malate degradation II

1. glycerol-3-phosphate dehydrogenase (NAD+)
   glycerone phosphate + NADH + H+ → sn-glycerol 3-phosphate + NAD+  (cytosol)
   Genes: ECIAI1_3781
2. anaerobic glycerol-3-phosphate dehydrogenase
   an electron-transfer quinone + sn-glycerol 3-phosphate → an electron-transfer quinol + glycerone phosphate  (cytosol)
   Genes: (ECIAI1_2321) or (ECIAI1_2319) or (ECIAI1_2320) or (ECIAI1_3569)
Subsystem: glycerol-3-phosphate shuttle

1. glycerol-3-phosphate dehydrogenase (NAD+)
   glycerone phosphate + NADH + H+ → sn-glycerol 3-phosphate + NAD+  (cytosol)
   Genes: ECIAI1_3781
Subsystem: phosphatidate biosynthesis (yeast)

1. flavodoxin NADP+ reductase
   NADP+ + H+ + 2 a reduced ferredoxin [iron-sulfur] cluster ⇌ 2 an oxidized ferredoxin [iron-sulfur] cluster + NADPH  (extracellular)
   Genes: ECIAI1_4129
Subsystem: photosynthesis light reactions

1. flavodoxin NADP+ reductase
   NADP+ + H+ + 2 a reduced ferredoxin [iron-sulfur] cluster ⇌ 2 an oxidized ferredoxin [iron-sulfur] cluster + NADPH  (extracellular)
   Genes: ECIAI1_4129
2. hypothetical protein YjiJ
   4 a reduced plastocyanin [cytosol] + dioxygen [extracellular] + 8 H+ [extracellular] → 4 H+ [cytosol] + 4 an oxidized plastocyanin [cytosol] + 2 H2O [extracellular]
   Genes: ECIAI1_4549
Subsystem: NADPH to cytochrome c oxidase via plastocyanin

1. FocA formate FNT transporter
   formate + NAD+ ⇌ CO2 + NADH  (cytosol)
   Genes: (ECIAI1_1015) or (ECIAI1_3740) or (ECIAI1_1479) or (ECIAI1_1477) or (ECIAI1_4097) or (ECIAI1_1511) or (ECIAI1_0944) or (ECIAI1_4100) or (ECIAI1_1480) or (ECIAI1_4096)
Subsystem: formate oxidation to CO2

1. FocA formate FNT transporter
   formate + NAD+ ⇌ CO2 + NADH  (cytosol)
   Genes: (ECIAI1_1015) or (ECIAI1_3740) or (ECIAI1_1479) or (ECIAI1_1477) or (ECIAI1_4097) or (ECIAI1_1511) or (ECIAI1_0944) or (ECIAI1_4100) or (ECIAI1_1480) or (ECIAI1_4096)
Subsystem: oxalate degradation VI

1. FocA formate FNT transporter
   formate + NAD+ ⇌ CO2 + NADH  (cytosol)
   Genes: (ECIAI1_1015) or (ECIAI1_3740) or (ECIAI1_1479) or (ECIAI1_1477) or (ECIAI1_4097) or (ECIAI1_1511) or (ECIAI1_0944) or (ECIAI1_4100) or (ECIAI1_1480) or (ECIAI1_4096)
Subsystem: oxalate degradation III

1. xanthine dehydrogenase iron-sulfur binding subunit
   carbon monoxide + H2O + 2 an oxidized ferredoxin [iron-sulfur] cluster ⇌ CO2 + 2 a reduced ferredoxin [iron-sulfur] cluster + 2 H+  (cytosol)
   Genes: (ECIAI1_0913) or (ECIAI1_2988)
2. hypothetical protein YgfK
   formate + NADP+ ⇌ CO2 + NADPH  (cytosol)
   Genes: ECIAI1_2998
Subsystem: carbon tetrachloride degradation II

1. xanthine dehydrogenase iron-sulfur binding subunit
   carbon monoxide + H2O + 2 an oxidized ferredoxin [iron-sulfur] cluster ⇌ CO2 + 2 a reduced ferredoxin [iron-sulfur] cluster + 2 H+  (cytosol)
   Genes: (ECIAI1_0913) or (ECIAI1_2988)
2. electron transport protein HydN
   H2 + 2 an oxidized ferredoxin [iron-sulfur] cluster ⇌ 2 a reduced ferredoxin [iron-sulfur] cluster + 2 H+  (cytosol)
   Genes: (ECIAI1_3146) or (ECIAI1_3143) or (ECIAI1_2805) or (ECIAI1_1014) or (ECIAI1_1013)
Subsystem: hydrogen production VI

1. xanthine dehydrogenase iron-sulfur binding subunit
   carbon monoxide + H2O + 2 an oxidized ferredoxin [iron-sulfur] cluster ⇌ CO2 + 2 a reduced ferredoxin [iron-sulfur] cluster + 2 H+  (cytosol)
   Genes: (ECIAI1_0913) or (ECIAI1_2988)
2. putative ferredoxin-like protein YdhY
   H2O + 2 an oxidized ferredoxin [iron-sulfur] cluster + a formylmethanofuran ⇌ 2 a reduced ferredoxin [iron-sulfur] cluster + a methanofuran + CO2 + H+  (cytosol)
   Genes: ECIAI1_1725
Subsystem: reductive acetyl coenzyme A pathway II (autotrophic methanogens)

1. branched-chain amino acid aminotransferase
   L-valine + 2-oxoglutarate ⇌ L-glutamate + 3-methyl-2-oxobutanoate  (cytosol)
   Genes: ECIAI1_3957
2. ferredoxin-type protein: electron transfer
   3-methyl-2-oxobutanoate + coenzyme A + 2 an oxidized ferredoxin [iron-sulfur] cluster ⇌ isobutanoyl-CoA + CO2 + 2 a reduced ferredoxin [iron-sulfur] cluster + H+  (cytosol)
   Genes: ECIAI1_2291
Subsystem: L-valine degradation III (oxidative Stickland reaction)

1. hypothetical protein YeiA
   5,6-dihydrouracil + NADP+ ⇌ uracil + NADPH + H+  (cytosol)
   Genes: ECIAI1_2224
Subsystem: uracil degradation I (reductive)

1. hypothetical protein YjiL
   benzoyl-CoA + 2 a reduced ferredoxin [iron-sulfur] cluster + 2 ATP + 2 H2O → cyclohex-1,5-diene-1-carbonyl-CoA + 2 an oxidized ferredoxin [iron-sulfur] cluster + 2 ADP + 2 phosphate  (cytosol)
   Genes: (ECIAI1_4552) or (ECIAI1_4553)
Subsystem: benzoyl-CoA degradation II (anaerobic)

1. hypothetical protein YjiL
   benzoyl-CoA + 2 a reduced ferredoxin [iron-sulfur] cluster + 2 ATP + 2 H2O → cyclohex-1,5-diene-1-carbonyl-CoA + 2 an oxidized ferredoxin [iron-sulfur] cluster + 2 ADP + 2 phosphate  (cytosol)
   Genes: (ECIAI1_4552) or (ECIAI1_4553)
Subsystem: benzoyl-CoA degradation III (anaerobic)

1. molybdopterin biosynthesis, protein B
   a 4a-hydroxytetrahydropteridine → a 6,7-dihydropteridine + H2O  (cytosol)
   Genes: ECIAI1_0817
2. dihydropteridine reductase, ferrisiderophore reductase activity
   a 6,7-dihydropteridine + NAD(P)H + H+ → a 5,6,7,8-tetrahydropteridine + NAD(P)+  (cytosol)
   Genes: (ECIAI1_2605) or (ECIAI1_0559)
Subsystem: tetrahydropteridine recycling

1. cytochrome c-type protein TorY
   nitrate + 2 a reduced [NapC protein] + 2 H+ → H2O + 2 an oxidized [NapC protein] + nitrite  (extracellular)
   Genes: (ECIAI1_2288) or (ECIAI1_1469) or (ECIAI1_1471) or (ECIAI1_2290) or (ECIAI1_1248) or (ECIAI1_1250) or (ECIAI1_2289) or (ECIAI1_1249) or (ECIAI1_1247) or (ECIAI1_1039) or (ECIAI1_1960) or (ECIAI1_1468) or (ECIAI1_2286) or (ECIAI1_2285) or (ECIAI1_2284) or (ECIAI1_1470)
2. NrfA, cytochrome C552, subunit of nitrite reductase complex
   nitrite + 8 H+ + 6 a reduced c-type cytochrome → ammonium + 2 H2O + 6 an oxidized c-type cytochrome  (extracellular)
   Genes: ECIAI1_4304
Subsystem: nitrate reduction IV (dissimilatory)

1. hypothetical protein YbdN
   3'-phosphoadenylyl-sulfate + a reduced thioredoxin → adenosine 3',5'-bisphosphate + an oxidized thioredoxin + sulfite + 2 H+  (cytosol)
   Genes: ECIAI1_2866
2. sulfite reductase
   sulfite + 3 NADPH + 5 H+ → hydrogen sulfide + 3 H2O + 3 NADP+  (cytosol)
   Genes: (ECIAI1_2868) or (ECIAI1_2867)
Subsystem: assimilatory sulfate reduction I

1. glutaredoxin 1
   dehydroascorbate + 2 glutathione → L-ascorbate + glutathione disulfide  (cytosol)
   Genes: ECIAI1_0888
Subsystem: ascorbate glutathione cycle

1. glutaredoxin 1
   dehydroascorbate + 2 glutathione → L-ascorbate + glutathione disulfide  (cytosol)
   Genes: ECIAI1_0888
Subsystem: ascorbate recycling (cytosolic)

1. putative electron transport protein YkgF
   CoB-CoM heterodisulfide + dihydromethanophenazine → coenzyme B + coenzyme M + methanophenazine  (cytosol)
   Genes: ECIAI1_0304
Subsystem: coenzyme B/coenzyme M regeneration I (methanophenazine-dependent)

1. fructose-1-phosphate kinase
   ATP + β-D-fructofuranose 1-phosphate → H+ + ADP + β-D-fructose 1,6-bisphosphate  (cytosol)
   Genes: ECIAI1_2248
Subsystem: fructose degradation

1. 3-methyl-2-oxobutanoate hydroxymethyltransferase
   5,10-methylene-tetrahydromethanopterin + 3-methyl-2-oxobutanoate + H2O → 2-dehydropantoate + tetrahydromethanopterin  (cytosol)
   Genes: ECIAI1_0132
2. 2-dehydropantoate reductase
   H+ + 2-dehydropantoate + NADPH → (R)-pantoate + NADP+  (cytosol)
   Genes: ECIAI1_0425
Subsystem: phosphopantothenate biosynthesis III (archaebacteria)

1. 2-methylcitrate dehydratase
   (2S,3S)-2-methylcitrate ⇌ cis-2-methylaconitate + H2O  (cytosol)
   Genes: ECIAI1_0335
2. aconitate hydratase 2
   (2R,3S)-2-methylisocitrate ⇌ cis-2-methylaconitate + H2O  (cytosol)
   Genes: ECIAI1_0116
Subsystem: 2-methylcitrate cycle I

1. ferredoxin-type protein: electron transfer
   2 an oxidized ferredoxin [iron-sulfur] cluster + coenzyme A + 2-oxobutanoate ⇌ 2 a reduced ferredoxin [iron-sulfur] cluster + CO2 + H+ + propanoyl-CoA  (cytosol)
   Genes: ECIAI1_2291
Subsystem: 2-oxobutanoate degradation II

1. cyclopropane fatty acyl phospholipid synthase
   S-adenosyl-L-methionine + a [phospholipid] cis-olefinic fatty acid → a [phospholipid] fatty acid containing cyclopropane + S-adenosyl-L-homocysteine + H+  (cytosol)
   Genes: ECIAI1_1713
Subsystem: cyclopropane fatty acid (CFA) biosynthesis

1. UDP-N-acetylglucosamine--N-acetylmuramyl- (pentapeptide) pyrophosphoryl-undecaprenol N-acetylglucosamine transferase
   decaprenyl-diphospho-N-acetylmuramoyl-pentapeptide + UDP-N-acetyl-α-D-glucosamine → H+ + decaprenyl-pyrophosphoryl-(N-acetylglucosamine)-N-acetylmuramyl-(pentapeptide) + UDP  (cytosol)
   Genes: ECIAI1_0089
2. penicillin-binding protein 1A
   2 ditrans,octacis-undecaprenyldiphospho-[(N-acetyl-β-D-glucosaminyl)-(1,4)-]-N-acetyl-α-D-muramoyl-L-alanyl-γ-D-glutamyl-meso-2,6-diaminopimeloyl-D-alanyl-D-alanine → di-trans,octa-cis-undecaprenyl diphosphate + ditrans,octacis-undecaprenyldiphospho-[(N-acetyl-β-D-glucosaminyl)-(1,4)-]-N-acetyl-α-D-muramoyl-L-alanyl-γ-D-glutamyl-meso-2,6-diaminopimeloyl-D-alanyl-D-alanine  (cytosol)
   Genes: (ECIAI1_0083) or (ECIAI1_3535)
Subsystem: peptidoglycan biosynthesis III (mycobacteria)

1. hydrogenase-1 operon protein HyaF
   UDP-N-acetyl-α-D-glucosamine + a 3-O-[β-D-GlcA-(1→3)-α-D-GlcNAc-(1→4)-β-D-GlcA-(1→3)-β-D-Gal-(1→3)-β-D-Gal-(1→4)-β-D-Xyl]-L-seryl-[protein] → a 3-O-[α-D-GlcNAc-(1→4)-β-D-GlcA-(1→3)-α-D-GlcNAc-(1→4)-β-D-GlcA-(1→3)-β-D-Gal-(1→3)-β-D-Gal-(1→4)-β-D-Xyl]-L-seryl-[protein] + UDP + H+  (cytosol)
   Genes: ECIAI1_1018
Subsystem: heparan sulfate biosynthesis

1. putative dolichyl-phosphate beta-D-mannosyltransferase yfbI
   GDP-α-D-mannose + a dolichyl phosphate → a dolichyl β-D-mannosyl phosphate + GDP  (cytosol)
   Genes: ECIAI1_2334
Subsystem: protein O-mannosylation I (yeast)

1. putative dolichyl-phosphate beta-D-mannosyltransferase yfbI
   GDP-α-D-mannose + a dolichyl phosphate → a dolichyl β-D-mannosyl phosphate + GDP  (cytosol)
   Genes: ECIAI1_2334
Subsystem: protein N-glycosylation initial phase (eukaryotic)

1. putative dolichyl-phosphate beta-D-mannosyltransferase yfbI
   GDP-α-D-mannose + a dolichyl phosphate → a dolichyl β-D-mannosyl phosphate + GDP  (cytosol)
   Genes: ECIAI1_2334
Subsystem: protein O-mannosylation II (mammals, core M1 and core M2)

1. putative dolichyl-phosphate beta-D-mannosyltransferase yfbI
   GDP-α-D-mannose + a dolichyl phosphate → a dolichyl β-D-mannosyl phosphate + GDP  (cytosol)
   Genes: ECIAI1_2334
Subsystem: protein O-mannosylation III (mammals, core M3)

1. putative glutamine-scyllo-inositol transaminase
   scyllo-inosose + L-glutamine ⇌ 1-amino-1-deoxy-scyllo-inositol + 2-oxoglutaramate  (cytosol)
   Genes: ECIAI1_2329
2. phosphoglucomutase
   α-D-glucopyranose 1-phosphate ⇌ D-glucopyranose 6-phosphate  (cytosol)
   Genes: ECIAI1_0667
Subsystem: streptomycin biosynthesis

1. 2-(5''-triphosphoribosyl)-3'-dephosphocoenzyme-A synthase
   3'-dephospho-CoA + ATP → 2'-(5''-triphospho-α-D-ribosyl)-3'-dephospho-CoA + adenine  (cytosol)
   Genes: ECIAI1_0597
Subsystem: malonate decarboxylase activation

1. selenophosphate synthase
   H2O + selenide + ATP → selenophosphate + phosphate + AMP  (cytosol)
   Genes: ECIAI1_1825
2. seryl-tRNA synthetase
   a tRNAsec + L-serine + ATP → an L-seryl-[tRNAsec] + diphosphate + AMP  (cytosol)
   Genes: ECIAI1_0933
Subsystem: L-selenocysteine biosynthesis II (archaea and eukaryotes)

1. 3-dehydroquinate dehydratase
   3-dehydroquinate ⇌ 3-dehydroshikimate + H2O  (cytosol)
   Genes: ECIAI1_1746
Subsystem: quinate degradation I

1. 3-dehydroquinate dehydratase
   3-dehydroquinate ⇌ 3-dehydroshikimate + H2O  (cytosol)
   Genes: ECIAI1_1746
Subsystem: quinate degradation II

1. 3-dehydroquinate dehydratase
   3-dehydroquinate ⇌ 3-dehydroshikimate + H2O  (cytosol)
   Genes: ECIAI1_1746
Subsystem: gallate biosynthesis

1. phospho-2-dehydro-3-deoxyheptonate aldolase, Trp-sensitive
   H2O + phosphoenolpyruvate + D-erythrose 4-phosphate ⇌ 3-deoxy-D-arabino-heptulosonate 7-phosphate + phosphate  (cytosol)
   Genes: (ECIAI1_1759) or (ECIAI1_2722) or (ECIAI1_0722)
2. 3-dehydroquinate synthase
   3-deoxy-D-arabino-heptulosonate 7-phosphate → 3-dehydroquinate + phosphate  (cytosol)
   Genes: ECIAI1_3527
Subsystem: 3-dehydroquinate biosynthesis I

1. putative 3-hydroxyisobutyrate dehydrogenase GhbD
   (S)-3-hydroxy-isobutanoate + NAD+ → H+ + NADH + (S)-methylmalonate-semialdehyde  (cytosol)
   Genes: ECIAI1_0512
2. branched-chain amino acid aminotransferase
   L-valine + 2-oxoglutarate ⇌ L-glutamate + 3-methyl-2-oxobutanoate  (cytosol)
   Genes: ECIAI1_3957
Subsystem: L-valine degradation I

1. acyl carrier protein phosphodiesterase
   all holo-acyl carrier proteins + H2O → 4'-phosphopantetheine + all apo-acyl carrier proteins + H+  (cytosol)
   Genes: ECIAI1_1407
2. holo-[acyl-carrier protein] synthase
   all apo-acyl carrier proteins + coenzyme A → adenosine 3',5'-bisphosphate + all holo-acyl carrier proteins + H+  (cytosol)
   Genes: (ECIAI1_3622) or (ECIAI1_2674)
Subsystem: acyl carrier protein metabolism

1. hypothetical protein YgjK precursor
   Glc3Man9GlcNAc2-[protein] + H2O → Glc2Man9GlcNAc2-[protein] + β-D-glucopyranose  (cytosol)
   Genes: ECIAI1_3227
Subsystem: protein N-glycosylation processing phase (plants and animals)

1. hypothetical protein YgjK precursor
   Glc3Man9GlcNAc2-[protein] + H2O → Glc2Man9GlcNAc2-[protein] + β-D-glucopyranose  (cytosol)
   Genes: ECIAI1_3227
Subsystem: protein N-glycosylation processing phase (yeast)

1. putative lipoprotein
   chitin + H2O → 2 a chitodextrin  (cytosol)
   Genes: ECIAI1_1707
2. glucosamine-6-phosphate deaminase
   α-D-glucosamine 6-phosphate + H2O ⇌ β-D-fructofuranose 6-phosphate + ammonium  (cytosol)
   Genes: (ECIAI1_0656) or (ECIAI1_3898)
Subsystem: chitin degradation I (archaea)

1. putative lipoprotein
   chitin + H2O → 2 a chitodextrin  (cytosol)
   Genes: ECIAI1_1707
2. N,N'-diacetylchitobiose β-N-acetylglucosaminidase
   N,N'-diacetylchitobiose + H2O → 2 N-Acetyl-D-glucosamine  (cytosol)
   Genes: ECIAI1_1144
Subsystem: chitin degradation III (Serratia)

1. putative xylanase
   a (1→4)-β-D-xylan + H2O → a (1->4)-β-D-xylan oligosaccharide  (cytosol)
   Genes: ECIAI1_3899
Subsystem: cellulose and hemicellulose degradation (cellulolosome)

1. putative xylanase
   a (1→4)-β-D-xylan + H2O → a (1->4)-β-D-xylan oligosaccharide  (cytosol)
   Genes: ECIAI1_3899
Subsystem: (1,4)-beta-D-xylan degradation

1. cell division inhibitor, membrane ATPase MinD
   ATP [cytosol] + arsenous acid [cytosol] + H2O [cytosol] → ADP [cytosol] + arsenous acid [extracellular] + phosphate [cytosol] + H+ [cytosol]
   Genes: ECIAI1_1191
Subsystem: arsenate detoxification III (mycothiol)

1. cell division inhibitor, membrane ATPase MinD
   ATP [cytosol] + arsenous acid [cytosol] + H2O [cytosol] → ADP [cytosol] + arsenous acid [extracellular] + phosphate [cytosol] + H+ [cytosol]
   Genes: ECIAI1_1191
Subsystem: arsenate detoxification II

1. cell division inhibitor, membrane ATPase MinD
   ATP [cytosol] + arsenous acid [cytosol] + H2O [cytosol] → ADP [cytosol] + arsenous acid [extracellular] + phosphate [cytosol] + H+ [cytosol]
   Genes: ECIAI1_1191
Subsystem: roxarsone degradation I

1. aconitate hydratase 2
   (2R,3S)-2-methylisocitrate ⇌ cis-2-methylaconitate + H2O  (cytosol)
   Genes: ECIAI1_0116
Subsystem: 2-methylcitrate cycle II

1. FolE subunit of GTP cyclohydrolase I
   GTP + H2O → H+ + formate + 7,8-dihydroneopterin 3'-triphosphate  (cytosol)
   Genes: (ECIAI1_2231) or (ECIAI1_2903)
2. putative 6-pyruvoyl tetrahydrobiopterin synthase
   7,8-dihydroneopterin 3'-triphosphate → (6R)-6-pyruvoyl-5,6,7,8-tetrahydropterin + triphosphate + H+  (cytosol)
   Genes: ECIAI1_2869
Subsystem: erythro-tetrahydrobiopterin biosynthesis I

1. FolE subunit of GTP cyclohydrolase I
   GTP + H2O → H+ + formate + 7,8-dihydroneopterin 3'-triphosphate  (cytosol)
   Genes: (ECIAI1_2231) or (ECIAI1_2903)
2. putative 6-pyruvoyl tetrahydrobiopterin synthase
   7,8-dihydroneopterin 3'-triphosphate → (6R)-6-pyruvoyl-5,6,7,8-tetrahydropterin + triphosphate + H+  (cytosol)
   Genes: ECIAI1_2869
Subsystem: threo-tetrahydrobiopterin biosynthesis

1. 2-keto-3-deoxygluconate 6-phosphate aldolase
   (4R)-4-hydroxy-2-oxoglutarate ⇌ glyoxylate + pyruvate  (cytosol)
   Genes: ECIAI1_1923
Subsystem: trans-4-hydroxy-L-proline degradation I

1. 7-alpha-hydroxysteroid dehydrogenase
   cholate + NAD+ → H+ + NADH + 3α,12α-dihydroxy-7-oxo-5β-cholan-24-oate  (cytosol)
   Genes: ECIAI1_1670
2. chenodeoxycholate dehydrogenase
   chenodeoxycholate + NAD+ → 7-oxolithocholate + NADH + H+  (cytosol)
   Genes: ECIAI1_1670
Subsystem: PWY-8254

1. hypothetical protein
   H+ + L-alanine + pimeloyl-CoA → CO2 + coenzyme A + (8S)-8-amino-7-oxononanoate  (cytosol)
   Genes: (ECIAI1_3127) or (ECIAI1_0811)
Subsystem: 8-amino-7-oxononanoate biosynthesis III

1. low-specificity L-threonine aldolase
   L-threonine ⇌ glycine + acetaldehyde  (cytosol)
   Genes: ECIAI1_0910
2. hypothetical protein
   acetaldehyde + coenzyme A + NAD+ ⇌ acetyl-CoA + NADH + H+  (cytosol)
   Genes: (ECIAI1_1259) or (ECIAI1_2503)
Subsystem: L-threonine degradation IV

1. hypothetical protein
   acetaldehyde + coenzyme A + NAD+ ⇌ acetyl-CoA + NADH + H+  (cytosol)
   Genes: (ECIAI1_1259) or (ECIAI1_2503)
Subsystem: 2-aminoethylphosphonate degradation I

1. hypothetical protein
   acetaldehyde + coenzyme A + NAD+ ⇌ acetyl-CoA + NADH + H+  (cytosol)
   Genes: (ECIAI1_1259) or (ECIAI1_2503)
Subsystem: sulfoacetaldehyde degradation IV

1. hypothetical protein
   acetaldehyde + coenzyme A + NAD+ ⇌ acetyl-CoA + NADH + H+  (cytosol)
   Genes: (ECIAI1_1259) or (ECIAI1_2503)
Subsystem: triethylamine degradation

1. hypothetical protein
   acetaldehyde + coenzyme A + NAD+ ⇌ acetyl-CoA + NADH + H+  (cytosol)
   Genes: (ECIAI1_1259) or (ECIAI1_2503)
Subsystem: 2-hydroxypenta-2,4-dienoate degradation

1. hypothetical protein
   ethanol + NAD+ ⇌ acetaldehyde + NADH + H+  (cytosol)
   Genes: (ECIAI1_2501) or (ECIAI1_3757) or (ECIAI1_3396) or (ECIAI1_0327) or (ECIAI1_2501) or (ECIAI1_1482)
2. hypothetical protein
   acetaldehyde + coenzyme A + NAD+ ⇌ acetyl-CoA + NADH + H+  (cytosol)
   Genes: (ECIAI1_1259) or (ECIAI1_2503)
Subsystem: ethanol degradation I

1. deoxyribose-phosphate aldolase
   2-deoxy-D-ribose 5-phosphate ⇌ acetaldehyde + D-glyceraldehyde 3-phosphate  (cytosol)
   Genes: ECIAI1_4604
2. hypothetical protein
   acetaldehyde + coenzyme A + NAD+ ⇌ acetyl-CoA + NADH + H+  (cytosol)
   Genes: (ECIAI1_1259) or (ECIAI1_2503)
Subsystem: 2-deoxy-D-ribose degradation I

1. acetyl-CoA synthetase
   coenzyme A + ATP + acetate → acetyl-CoA + diphosphate + AMP  (cytosol)
   Genes: ECIAI1_4302
Subsystem: cis-genanyl-CoA degradation

1. acetyl-CoA synthetase
   coenzyme A + ATP + acetate → acetyl-CoA + diphosphate + AMP  (cytosol)
   Genes: ECIAI1_4302
Subsystem: ethanol degradation III

1. acetyl-CoA synthetase
   coenzyme A + ATP + acetate → acetyl-CoA + diphosphate + AMP  (cytosol)
   Genes: ECIAI1_4302
Subsystem: acetate conversion to acetyl-CoA

1. acetyl-CoA synthetase
   coenzyme A + ATP + acetate → acetyl-CoA + diphosphate + AMP  (cytosol)
   Genes: ECIAI1_4302
2. catalase HPII
   ethanol + hydrogen peroxide → 2 H2O + acetaldehyde  (cytosol)
   Genes: (ECIAI1_1792) or (ECIAI1_4151)
Subsystem: ethanol degradation IV

1. acetyl-CoA synthetase
   coenzyme A + ATP + acetate → acetyl-CoA + diphosphate + AMP  (cytosol)
   Genes: ECIAI1_4302
2. hypothetical protein
   ethanol + NAD+ ⇌ acetaldehyde + NADH + H+  (cytosol)
   Genes: (ECIAI1_2501) or (ECIAI1_3757) or (ECIAI1_3396) or (ECIAI1_0327) or (ECIAI1_2501) or (ECIAI1_1482)
Subsystem: ethanol degradation II

1. acetate kinase
   ATP + acetate ⇌ ADP + acetyl phosphate  (cytosol)
   Genes: (ECIAI1_3264) or (ECIAI1_2371)
2. phosphate acetyltransferase
   phosphate + acetyl-CoA ⇌ acetyl phosphate + coenzyme A  (cytosol)
   Genes: (ECIAI1_2506) or (ECIAI1_2372)
Subsystem: acetate and ATP formation from acetyl-CoA I

1. acetate kinase
   ATP + acetate ⇌ ADP + acetyl phosphate  (cytosol)
   Genes: (ECIAI1_3264) or (ECIAI1_2371)
Subsystem: glycine degradation (Stickland reaction)

1. putative acetyl-CoA:acetoacetyl-CoA transferase
   acetyl-CoA + acetoacetate ⇌ acetate + acetoacetyl-CoA  (cytosol)
   Genes: ECIAI1_1747
2. acetyl-CoA acetyltransferase
   2 acetyl-CoA ⇌ coenzyme A + acetoacetyl-CoA  (cytosol)
   Genes: (ECIAI1_2954 and ECIAI1_1489) or (ECIAI1_4038) or (ECIAI1_2419)
Subsystem: acetoacetate degradation (to acetyl CoA)

1. acetolactate synthase
   H+ + 2 pyruvate → (S)-2-acetolactate + CO2  (cytosol)
   Genes: (ECIAI1_3846) or (ECIAI1_3956) or (ECIAI1_0077) or (ECIAI1_0078) or (ECIAI1_3847) or (ECIAI1_3955)
Subsystem: pyruvate fermentation to (R)-acetoin I

1. acetolactate synthase
   H+ + 2 pyruvate → (S)-2-acetolactate + CO2  (cytosol)
   Genes: (ECIAI1_3846) or (ECIAI1_3956) or (ECIAI1_0077) or (ECIAI1_0078) or (ECIAI1_3847) or (ECIAI1_3955)
Subsystem: pyruvate fermentation to (R)-acetoin II

1. acetolactate synthase
   H+ + 2 pyruvate → (S)-2-acetolactate + CO2  (cytosol)
   Genes: (ECIAI1_3846) or (ECIAI1_3956) or (ECIAI1_0077) or (ECIAI1_0078) or (ECIAI1_3847) or (ECIAI1_3955)
2. oxidoreductase UcpA
   diacetyl + NADH + H+ → (S)-acetoin + NAD+  (cytosol)
   Genes: ECIAI1_2483
Subsystem: pyruvate fermentation to (S)-acetoin

1. acetyl-CoA acetyltransferase
   2 acetyl-CoA ⇌ coenzyme A + acetoacetyl-CoA  (cytosol)
   Genes: (ECIAI1_2954 and ECIAI1_1489) or (ECIAI1_4038) or (ECIAI1_2419)
2. putative enzyme
   (S)-3-hydroxybutanoyl-CoA + NAD+ ⇌ acetoacetyl-CoA + NADH + H+  (cytosol)
   Genes: (ECIAI1_2418) or (ECIAI1_4039)
Subsystem: 2-methylpropene degradation

1. acetyl-CoA acetyltransferase
   2 acetyl-CoA ⇌ coenzyme A + acetoacetyl-CoA  (cytosol)
   Genes: (ECIAI1_2954 and ECIAI1_1489) or (ECIAI1_4038) or (ECIAI1_2419)
2. isopentenyl-diphosphate delta-isomerase
   isopentenyl diphosphate ⇌ prenyl diphosphate  (cytosol)
   Genes: ECIAI1_3008
Subsystem: mevalonate pathway II (archaea)

1. acetyl-CoA acetyltransferase
   2 acetyl-CoA ⇌ coenzyme A + acetoacetyl-CoA  (cytosol)
   Genes: (ECIAI1_2954 and ECIAI1_1489) or (ECIAI1_4038) or (ECIAI1_2419)
Subsystem: ethylmalonyl-CoA pathway

1. acetyl-CoA acetyltransferase
   2 acetyl-CoA ⇌ coenzyme A + acetoacetyl-CoA  (cytosol)
   Genes: (ECIAI1_2954 and ECIAI1_1489) or (ECIAI1_4038) or (ECIAI1_2419)
2. putative enzyme
   (S)-3-hydroxybutanoyl-CoA + NAD+ ⇌ acetoacetyl-CoA + NADH + H+  (cytosol)
   Genes: (ECIAI1_2418) or (ECIAI1_4039)
Subsystem: (R)- and (S)-3-hydroxybutanoate biosynthesis (engineered)

1. putative electron transport protein YccM
   2 an oxidized ferredoxin [iron-sulfur] cluster + pyruvate + coenzyme A ⇌ acetyl-CoA + CO2 + 2 a reduced ferredoxin [iron-sulfur] cluster + H+  (cytosol)
   Genes: ECIAI1_1034
2. acetyl-CoA acetyltransferase
   2 acetyl-CoA ⇌ coenzyme A + acetoacetyl-CoA  (cytosol)
   Genes: (ECIAI1_2954 and ECIAI1_1489) or (ECIAI1_4038) or (ECIAI1_2419)
Subsystem: isopropanol biosynthesis (engineered)

1. acetyl-CoA acetyltransferase
   2 acetyl-CoA ⇌ coenzyme A + acetoacetyl-CoA  (cytosol)
   Genes: (ECIAI1_2954 and ECIAI1_1489) or (ECIAI1_4038) or (ECIAI1_2419)
2. isopentenyl-diphosphate delta-isomerase
   isopentenyl diphosphate ⇌ prenyl diphosphate  (cytosol)
   Genes: ECIAI1_3008
Subsystem: isoprene biosynthesis II (engineered)

1. hypothetical protein YdiF
   butanoyl-CoA + acetate ⇌ butanoate + acetyl-CoA  (cytosol)
   Genes: (ECIAI1_1491) or (ECIAI1_1747) or (ECIAI1_1490)
2. acetyl-CoA acetyltransferase
   2 acetyl-CoA ⇌ coenzyme A + acetoacetyl-CoA  (cytosol)
   Genes: (ECIAI1_2954 and ECIAI1_1489) or (ECIAI1_4038) or (ECIAI1_2419)
Subsystem: acetyl-CoA fermentation to butanoate

1. acetyl-CoA acetyltransferase
   2 acetyl-CoA ⇌ coenzyme A + acetoacetyl-CoA  (cytosol)
   Genes: (ECIAI1_2954 and ECIAI1_1489) or (ECIAI1_4038) or (ECIAI1_2419)
2. isopentenyl-diphosphate delta-isomerase
   isopentenyl diphosphate ⇌ prenyl diphosphate  (cytosol)
   Genes: ECIAI1_3008
Subsystem: mevalonate pathway III (archaea)

1. acetyl-CoA acetyltransferase
   2 acetyl-CoA ⇌ coenzyme A + acetoacetyl-CoA  (cytosol)
   Genes: (ECIAI1_2954 and ECIAI1_1489) or (ECIAI1_4038) or (ECIAI1_2419)
2. isopentenyl-diphosphate delta-isomerase
   isopentenyl diphosphate ⇌ prenyl diphosphate  (cytosol)
   Genes: ECIAI1_3008
Subsystem: mevalonate pathway IV (archaea)

1. acetyl-CoA acetyltransferase
   2 acetyl-CoA ⇌ coenzyme A + acetoacetyl-CoA  (cytosol)
   Genes: (ECIAI1_2954 and ECIAI1_1489) or (ECIAI1_4038) or (ECIAI1_2419)
Subsystem: polyhydroxybutanoate biosynthesis

1. acetyl-CoA acetyltransferase
   2 acetyl-CoA ⇌ coenzyme A + acetoacetyl-CoA  (cytosol)
   Genes: (ECIAI1_2954 and ECIAI1_1489) or (ECIAI1_4038) or (ECIAI1_2419)
2. glycerate kinase 2
   D-glycerate + ATP → H+ + 2-phospho-D-glycerate + ADP  (cytosol)
   Genes: (ECIAI1_3272) or (ECIAI1_0516)
Subsystem: 2-deoxy-D-ribose degradation II

1. acetyl-CoA acetyltransferase
   2 acetyl-CoA ⇌ coenzyme A + acetoacetyl-CoA  (cytosol)
   Genes: (ECIAI1_2954 and ECIAI1_1489) or (ECIAI1_4038) or (ECIAI1_2419)
Subsystem: ketolysis

1. acetyl-CoA acetyltransferase
   2 acetyl-CoA ⇌ coenzyme A + acetoacetyl-CoA  (cytosol)
   Genes: (ECIAI1_2954 and ECIAI1_1489) or (ECIAI1_4038) or (ECIAI1_2419)
2. putative enzyme
   (S)-3-hydroxybutanoyl-CoA + NAD+ ⇌ acetoacetyl-CoA + NADH + H+  (cytosol)
   Genes: (ECIAI1_2418) or (ECIAI1_4039)
Subsystem: pyruvate fermentation to butanol II (engineered)

1. acetyl-CoA acetyltransferase
   2 acetyl-CoA ⇌ coenzyme A + acetoacetyl-CoA  (cytosol)
   Genes: (ECIAI1_2954 and ECIAI1_1489) or (ECIAI1_4038) or (ECIAI1_2419)
Subsystem: ketogenesis

1. acetyl-CoA acetyltransferase
   2 acetyl-CoA ⇌ coenzyme A + acetoacetyl-CoA  (cytosol)
   Genes: (ECIAI1_2954 and ECIAI1_1489) or (ECIAI1_4038) or (ECIAI1_2419)
2. isopentenyl-diphosphate delta-isomerase
   isopentenyl diphosphate ⇌ prenyl diphosphate  (cytosol)
   Genes: ECIAI1_3008
Subsystem: mevalonate pathway I

1. acetyl-CoA acetyltransferase
   2 acetyl-CoA ⇌ coenzyme A + acetoacetyl-CoA  (cytosol)
   Genes: (ECIAI1_2954 and ECIAI1_1489) or (ECIAI1_4038) or (ECIAI1_2419)
2. putative enzyme
   (S)-3-hydroxybutanoyl-CoA + NAD+ ⇌ acetoacetyl-CoA + NADH + H+  (cytosol)
   Genes: (ECIAI1_2418) or (ECIAI1_4039)
Subsystem: methyl tert-butyl ether degradation

1. acetyl-coenzyme A carboxylase carboxyl transferase subunit beta
   ATP + acetyl-CoA + hydrogencarbonate → ADP + phosphate + malonyl-CoA + H+  (cytosol)
   Genes: (ECIAI1_2393) or (ECIAI1_0185) or (ECIAI1_3398) or (ECIAI1_3399)
Subsystem: jadomycin biosynthesis

1. acetyl-coenzyme A carboxylase carboxyl transferase subunit beta
   ATP + acetyl-CoA + hydrogencarbonate → ADP + phosphate + malonyl-CoA + H+  (cytosol)
   Genes: (ECIAI1_2393) or (ECIAI1_0185) or (ECIAI1_3398) or (ECIAI1_3399)
2. putative transacylase
   malonyl-CoA + a soluble [acyl-carrier protein] → coenzyme A + a malonyl-[acp]  (cytosol)
   Genes: ECIAI1_1127
Subsystem: PWY66-429

1. acetyl-coenzyme A carboxylase carboxyl transferase subunit beta
   ATP + acetyl-CoA + hydrogencarbonate → ADP + phosphate + malonyl-CoA + H+  (cytosol)
   Genes: (ECIAI1_2393) or (ECIAI1_0185) or (ECIAI1_3398) or (ECIAI1_3399)
Subsystem: fatty acid biosynthesis initiation (type I)

1. AphA, subunit of acid phosphatase/phosphotransferase
   H2O + a phosphate monoester → an alcohol + phosphate  (cytosol)
   Genes: (ECIAI1_4287) or (ECIAI1_2845) or (ECIAI1_1021)
Subsystem: phosphate acquisition

1. serine acetyltransferase
   L-serine + acetyl-CoA → O-acetyl-L-serine + coenzyme A  (cytosol)
   Genes: ECIAI1_3780
2. O-acetylserine sulfhydrolase A
   O-acetyl-L-serine + hydrogen sulfide → L-cysteine + acetate + H+  (cytosol)
   Genes: (ECIAI1_2478) or (ECIAI1_2472)
Subsystem: L-cysteine biosynthesis I

1. bifunctional 2-acylglycerophosphoethanolamine acyltransferase/acyl-acyl carrier protein synthetase
   a long-chain fatty acid + a soluble [acyl-carrier protein] + ATP → a long-chain fatty acyl-[acyl-carrier protein] + AMP + diphosphate  (cytosol)
   Genes: ECIAI1_2945
Subsystem: alkane biosynthesis I

1. 2,3,4-saturated fatty acyl-CoA synthetase
   a 2,3,4-saturated fatty acid + coenzyme A + ATP → a 2,3,4-saturated fatty acyl CoA + diphosphate + AMP  (cytosol)
   Genes: ECIAI1_1874
2. acetyl-CoA acetyltransferase
   coenzyme A + a 2,3,4-saturated 3-oxoacyl-CoA → a 2,3,4-saturated fatty acyl CoA + acetyl-CoA  (cytosol)
   Genes: (ECIAI1_4038) or (ECIAI1_2419)
Subsystem: fatty acid beta-oxidation (peroxisome, yeast)

1. para-aminobenzoate synthase component I
   chorismate + L-glutamine ⇌ 4-amino-4-deoxychorismate + L-glutamate  (cytosol)
   Genes: (ECIAI1_3499) or (ECIAI1_1881)
2. 4-amino-4-deoxychorismate lyase
   4-amino-4-deoxychorismate → H+ + 4-aminobenzoate + pyruvate  (cytosol)
   Genes: ECIAI1_1131
Subsystem: 4-aminobenzoate biosynthesis

1. 4-amino-4-deoxychorismate lyase
   4-amino-4-deoxychorismate → H+ + 4-aminobenzoate + pyruvate  (cytosol)
   Genes: ECIAI1_1131
Subsystem: 4-aminobenzoate biosynthesis II

1. purine nucleoside phosphorylase
   adenosine + phosphate ⇌ adenine + α-D-ribose-1-phosphate  (cytosol)
   Genes: ECIAI1_4607
2. adenine phosphoribosyltransferase
   adenine + 5-phospho-α-D-ribose 1-diphosphate → AMP + diphosphate  (cytosol)
   Genes: ECIAI1_0472
Subsystem: adenine and adenosine salvage I

1. adenine phosphoribosyltransferase
   adenine + 5-phospho-α-D-ribose 1-diphosphate → AMP + diphosphate  (cytosol)
   Genes: ECIAI1_0472
2. inorganic pyrophosphatase
   H2O + diphosphate → H+ + 2 phosphate  (cytosol)
   Genes: ECIAI1_4458
Subsystem: (aminomethyl)phosphonate degradation

1. adenine phosphoribosyltransferase
   adenine + 5-phospho-α-D-ribose 1-diphosphate → AMP + diphosphate  (cytosol)
   Genes: ECIAI1_0472
2. inorganic pyrophosphatase
   H2O + diphosphate → H+ + 2 phosphate  (cytosol)
   Genes: ECIAI1_4458
Subsystem: glyphosate degradation III

1. adenine phosphoribosyltransferase
   adenine + 5-phospho-α-D-ribose 1-diphosphate → AMP + diphosphate  (cytosol)
   Genes: ECIAI1_0472
Subsystem: adenine and adenosine salvage II

1. sulfate adenylyltransferase
   H+ + ATP + sulfate ⇌ adenosine 5'-phosphosulfate + diphosphate  (cytosol)
   Genes: (ECIAI1_2854) or (ECIAI1_2853)
2. adenylylsulfate kinase
   adenosine 5'-phosphosulfate + ATP → H+ + 3'-phosphoadenylyl-sulfate + ADP  (cytosol)
   Genes: (ECIAI1_2853) or (ECIAI1_2852)
Subsystem: sulfate activation for sulfonation

1. ubiquinone/menaquinone biosynthesis methyltransferase ubiE
   S-adenosyl-L-methionine + demethylmenaquinol-8 → menaquinol-8 + H+ + S-adenosyl-L-homocysteine  (cytosol)
   Genes: ECIAI1_4028
Subsystem: menaquinol-8 biosynthesis

1. ADP reductase
   ADP + a reduced thioredoxin → dADP + an oxidized thioredoxin + H2O  (cytosol)
   Genes: (ECIAI1_2771) or (ECIAI1_2312) or (ECIAI1_2772) or (ECIAI1_2313)
2. nucleoside diphosphate kinase
   dADP + ATP → dATP + ADP  (cytosol)
   Genes: ECIAI1_2570
Subsystem: adenosine deoxyribonucleotides de novo biosynthesis

1. biodegradative arginine decarboxylase
   L-arginine + H+ → agmatine + CO2  (cytosol)
   Genes: (ECIAI1_4347) or (ECIAI1_3071)
2. agmatinase
   H2O + agmatine → urea + putrescine  (cytosol)
   Genes: ECIAI1_3069
Subsystem: L-arginine degradation III (arginine decarboxylase/agmatinase pathway)

1. biodegradative arginine decarboxylase
   L-arginine + H+ → agmatine + CO2  (cytosol)
   Genes: (ECIAI1_4347) or (ECIAI1_3071)
2. agmatinase
   H2O + agmatine → urea + putrescine  (cytosol)
   Genes: ECIAI1_3069
Subsystem: putrescine biosynthesis I

1. 2-amino-3-ketobutyrate coenzyme A ligase
   glycine + acetyl-CoA ⇌ L-2-amino-3-oxobutanoate + coenzyme A  (cytosol)
   Genes: ECIAI1_3790
2. threonine 3-dehydrogenase
   L-threonine + NAD+ → L-2-amino-3-oxobutanoate + NADH + H+  (cytosol)
   Genes: ECIAI1_3789
Subsystem: L-threonine degradation II

1. alanine racemase 1
   L-alanine ⇌ D-alanine  (cytosol)
   Genes: (ECIAI1_4284) or (ECIAI1_1207)
Subsystem: PWY-8072

1. alanine racemase 1
   L-alanine ⇌ D-alanine  (cytosol)
   Genes: (ECIAI1_4284) or (ECIAI1_1207)
Subsystem: ansatrienin biosynthesis

1. alanine racemase 1
   L-alanine ⇌ D-alanine  (cytosol)
   Genes: (ECIAI1_4284) or (ECIAI1_1207)
Subsystem: L-alanine degradation I

1. hypothetical protein
   ethanol + NAD+ ⇌ acetaldehyde + NADH + H+  (cytosol)
   Genes: (ECIAI1_2501) or (ECIAI1_3757) or (ECIAI1_3396) or (ECIAI1_0327) or (ECIAI1_2501) or (ECIAI1_1482)
Subsystem: pyruvate fermentation to ethanol II

1. hypothetical protein
   ethanol + NAD+ ⇌ acetaldehyde + NADH + H+  (cytosol)
   Genes: (ECIAI1_2501) or (ECIAI1_3757) or (ECIAI1_3396) or (ECIAI1_0327) or (ECIAI1_2501) or (ECIAI1_1482)
Subsystem: acetaldehyde biosynthesis I

1. probable cytoplasmic trehalase
   α,α-trehalose + H2O → β-D-glucopyranose + α-D-glucopyranose  (cytosol)
   Genes: (ECIAI1_3669) or (ECIAI1_1216)
2. aldose 1-epimerase
   α-D-glucopyranose ⇌ β-D-glucopyranose  (cytosol)
   Genes: ECIAI1_0724
Subsystem: trehalose degradation VI (periplasmic)

1. hypothetical protein
   a 1-long-chain acyl-glycerone 3-phosphate + a long-chain fatty alcohol → a 1-alkyl-glycerone 3-phosphate + a long-chain fatty acid + H+  (cytosol)
   Genes: ECIAI1_2877
Subsystem: plasmalogen biosynthesis I (aerobic)

1. allantoinase
   (S)-(+)-allantoin + H2O → H+ + allantoate  (cytosol)
   Genes: ECIAI1_0514
2. allantoate amidohydrolase
   2 H+ + allantoate + H2O → (S)-ureidoglycine + ammonium + CO2  (cytosol)
   Genes: ECIAI1_0518
Subsystem: allantoin degradation to ureidoglycolate II (ammonia producing)

1. allantoinase
   (S)-(+)-allantoin + H2O → H+ + allantoate  (cytosol)
   Genes: ECIAI1_0514
Subsystem: allantoin degradation to ureidoglycolate I (urea producing)

1. alpha-galactosidase monomer, subunit of alpha-galactosidase
   melibiose + H2O → Galactose + D-glucopyranose  (cytosol)
   Genes: (ECIAI1_4349) or (ECIAI1_1501)
Subsystem: melibiose degradation

1. hypothetical protein YgaF
   4-aminobutanal + NAD+ + H2O → 4-aminobutanoate + NADH + 2 H+  (cytosol)
   Genes: (ECIAI1_4574 and ECIAI1_0309) or (ECIAI1_2756)
Subsystem: putrescine degradation IV

1. hypothetical protein YgaF
   4-aminobutanal + NAD+ + H2O → 4-aminobutanoate + NADH + 2 H+  (cytosol)
   Genes: (ECIAI1_4574 and ECIAI1_0309) or (ECIAI1_2756)
Subsystem: putrescine degradation V

1. hypothetical protein YgaF
   4-aminobutanal + NAD+ + H2O → 4-aminobutanoate + NADH + 2 H+  (cytosol)
   Genes: (ECIAI1_4574 and ECIAI1_0309) or (ECIAI1_2756)
Subsystem: putrescine degradation I